Xenobiotic tolerance in an organism or community that the file does not name
Subsystem of SRR9220520.asm1 (Gibbons-Lab/2021_microbiome_course_data), a genome-scale metabolic model of an organism or community that the file does not name. It holds 10 reactions and 1 gene.
The model file names no subsystems; reactions are grouped by the subsystem or pathway that their identifiers have in BiGG, VMH, KEGG or MetaCyc, so a group may be only a fragment of its pathway.

reaction | equation | compartment | EC | gene rule | PMID
TNT nitroreductase 4 Hydroxylamino 2 6 dinitrotoluene | H+ + 2 NADPH + 2 4 6 Trinitrotoluene => 4 Hydroxylamino 2 6 dinitrotoluene + H2O + 2 NADP+ | cytosol | - | k141_6_53 | -
2 4 6 dinitrotoluene meisenheimer dihydrideTNT derived hydroxylamines condensation | 4 Hydroxylamino 2 6 dinitrotoluene + 2 4 6 trinitrotoluene Meisenheimer dihydride complex => N N bis 3 5 dinitrotolyl amine + H2O + Nitrite | cytosol | - | none (spontaneous) | -
N N bis 3 5 dinitrotolyl  amine extrusion pump | N N bis 3 5 dinitrotolyl amine [cytosol] + H+ [periplasm] => N N bis 3 5 dinitrotolyl amine [extracellular space] + H+ [cytosol] | several | - | - | -
TNT nitroreductase 4 Hydroxylamino 2 6 dinitrotoluene | H+ + 2 NADH + 2 4 6 Trinitrotoluene => 4 Hydroxylamino 2 6 dinitrotoluene + H2O + 2 NAD+ | cytosol | - | k141_6_53 | -
TNT nitroreductase 2 Hydroxylamino 4 6 dinitrotoluene | H+ + 2 NADPH + 2 4 6 Trinitrotoluene => 2 Hydroxylamino 4 6 dinitrotoluene + H2O + 2 NADP+ | cytosol | - | k141_6_53 | -
2 4 6 dinitrotoluene meisenheimer dihydrideTNT derived hydroxylamines condensation | 2 Hydroxylamino 4 6 dinitrotoluene + 2 4 6 trinitrotoluene Meisenheimer dihydride complex => N 2 methyl 3 5 dinitrophenyl 4 methyl 3 5 dinitroaniline + H2O + Nitrite | cytosol | - | none (spontaneous) | -
N  2 methyl 3 5 dinitrophenyl  4 methyl 3 5 dinitroaniline extrusion pump | N 2 methyl 3 5 dinitrophenyl 4 methyl 3 5 dinitroaniline [cytosol] + H+ [periplasm] => N 2 methyl 3 5 dinitrophenyl 4 methyl 3 5 dinitroaniline [extracellular space] + H+ [cytosol] | several | - | - | -
TNT nitroreductase 2 Hydroxylamino 4 6 dinitrotoluene | H+ + 2 NADH + 2 4 6 Trinitrotoluene => 2 Hydroxylamino 4 6 dinitrotoluene + H2O + 2 NAD+ | cytosol | - | k141_6_53 | -
TNT nitroreductase Meisenheimer monohydride complex forming | H+ + NADPH + 2 2 4 6 Trinitrotoluene => NADP+ + 2 2 4 6 Trinitrotoluene Meisenheimer monohydride complex | cytosol | - | k141_6_53 | -
TNT nitroreductase Meisenheimer dihydride complex forming | H+ + NADPH + 2 2 4 6 Trinitrotoluene Meisenheimer monohydride complex => NADP+ + 2 2 4 6 trinitrotoluene Meisenheimer dihydride complex | cytosol | - | k141_6_53 | -